One subsystem of AGORA 1.03 Paenibacillus daejeonensis DSM 15491, a genome-scale metabolic model of Paenibacillus daejeonensis DSM 15491: 16 reactions and 13 genes.

1. Cobinamide adenyltransferase, EC 2.5.1.17
   ATP + Cobinamide + H+ ⇌ Adenosyl cobinamide + triphosphate(5-)  (cytosol)
   Genes: g.29647.CDS.3958

2. Adenosyl cobinamide kinase, EC 2.7.1.156
   Adenosyl cobinamide + ATP → Adenosyl cobinamide phosphate + ADP + H+  (cytosol)
   Genes: g.29647.CDS.5052 or (g.29647.CDS.4988 or g.29647.CDS.4077)

3. Adenosyl cobinamide phosphate guanyltransferase, EC 2.7.7.62
   Adenosyl cobinamide phosphate + GTP + H+ → Adenosine-GDP-cobinamide + Diphosphate  (cytosol)
   Genes: 1122917.3.peg.5466

4. Adenosylcobalamin 5-phosphate synthase, EC 2.7.8.26
   Adenosine-GDP-cobinamide + N1-(alpha-D-ribosyl)-5,6-dimethylbenzimidazole → Adenosylcobalamin + GMP + H+  (cytosol)
   Genes: 1122917.3.peg.5464

5. Adenosyl cobinamide kinase (GTP)
   Adenosyl cobinamide + GTP → Adenosyl cobinamide phosphate + GDP + H+  (cytosol)
   Genes: g.29647.CDS.5052 or (g.29647.CDS.4077 or g.29647.CDS.4988)

6. cob(II)yrinic acid a,c-diamide reductase
   2 Cob(II)yrinate a,c diamide + NADH → 2 Cob(I)yrinate a,c diamide + H+ + NAD+  (cytosol)
   Genes: 1122917.3.peg.3541

7. cob(I)yrinic acid a,c-diamide adenosyltransferase, EC 2.5.1.17
   ATP + Cob(I)yrinate a,c diamide + H+ → Adenosyl cobyrinate diamide + triphosphate(5-)  (cytosol)
   Genes: 1122917.3.peg.3541

8. adenosylcobyric acid synthase (glutamine-hydrolysing), EC 6.3.5.10
   Adenosyl cobyrinate diamide + 4 ATP + 4 L-glutamine + 4 H2O → adenosyl-cobyric acid + 4 ADP + 4 L-glutamate(1-) + 4 H+ + 4 phosphate  (cytosol)
   Genes: 1122917.3.peg.5462

9. adenosylcobinamide-phosphate synthase, EC 6.3.1.10
   adenosyl-cobyric acid + 1-Aminopropan-2-ol + ATP → Adenosyl cobinamide + ADP + H+ + phosphate  (cytosol)
   Genes: g.29647.CDS.5149

10. adenosylcobinamide-phosphate synthase, EC 6.3.1.10
   adenosyl-cobyric acid + D-1-Aminopropan-2-ol O-phosphate + ATP → Adenosyl cobinamide phosphate + ADP + H+ + phosphate  (cytosol)
   Genes: 1122917.3.peg.5465

11. alpha-ribazole 5-phosphate phosphatase, EC 3.1.3.73
   N1-(5-Phospho-alpha-D-ribosyl)-5,6-dimethylbenzimidazole + H2O → phosphate + N1-(alpha-D-ribosyl)-5,6-dimethylbenzimidazole  (cytosol)
   Genes: unknown gene

12. threonine-phosphate decarboxylase
   H+ + L-Threonine O-3-phosphate → D-1-Aminopropan-2-ol O-phosphate + CO2  (cytosol)
   Genes: g.29647.CDS.5851

13. S adenosyl L methionine uroporphyrinogen III C methyltransferase
   S-Adenosyl-L-methionine + Uroporphyrinogen III ⇌ S-Adenosyl-L-homocysteine + H+ + Precorrin 1  (cytosol)
   Genes: g.29647.CDS.6300 or g.29647.CDS.1055

14. S adenosyl L methionine precorrin 1 C methyltransferase
   S-Adenosyl-L-methionine + Precorrin 1 ⇌ S-Adenosyl-L-homocysteine + dihydrosirohydrochlorin  (cytosol)
   Genes: g.29647.CDS.1055 or g.29647.CDS.6300

15. sirohydrochlorin dehydrogenase (NAD), EC 1.3.1.76
   dihydrosirohydrochlorin + NAD+ → H+ + NADH + sirohydrochlorin  (cytosol)
   Genes: unknown gene

16. sirohydrochlorin ferrochelatase, EC 4.99.1.4
   Fe2+ + sirohydrochlorin → 3 H+ + Siroheme  (cytosol)
   Genes: unknown gene

Genes: 1122917.3.peg.5466, g.29647.CDS.5149, 1122917.3.peg.5465, 1122917.3.peg.5462, g.29647.CDS.5052, g.29647.CDS.4988, g.29647.CDS.4077, 1122917.3.peg.5464, g.29647.CDS.3958, 1122917.3.peg.3541, g.29647.CDS.1055, g.29647.CDS.6300, g.29647.CDS.5851

Subsystem: Vitamin B12 metabolism